Cytosolic fatty acid synthesis in Saccharomyces cerevisiae S288C
Subsystem of iFF708 (Sophlechim/Modelagem-in-silico-de-plataformas-microbianas-em-escala-gen-mica), a genome-scale metabolic model of Saccharomyces cerevisiae S288C. It holds 14 reactions and 4 genes.

1. 3-hydroxyacyl-[acyl-carrier-protein] dehydrase, EC 4.2.1.61
   (R)-3-hydroxypalmitoyl-[acp]_C16H31O2SR <=> hexadecenoyl-[acp]_C16H29OSR  (cytosol)
   Genes: FAS1 [YKL182W]

2. Grouped fatty acid synthesis, cytosolic
   acyl-[acp]_C3H4OSR2 + 12 NADPH_C21H30N7O17P3 + 6 malonyl-[acp]_C3H3O3SR => 12 NADP(+)_C21H28N7O17P3 + myristoyl-[acp]_C14H27OSR + 6 CO2_CO2 + 6 acyl-carrier protein_HSR  (cytosol)
   Genes: ((ACB1 [YGR037C] and ACC1 [YNR016C]) and FAS1 [YKL182W]) and FAS2 [YPL231W]

3. [Acyl-carrier-protein] malonyltransferase, EC 2.3.1.39
   malonyl-CoA_C24H38N7O19P3S + acyl-carrier protein_HSR <=> coenzyme A_C21H36N7O16P3S + malonyl-[acp]_C3H3O3SR  (cytosol)
   Genes: FAS1 [YKL182W]

4. [Acyl-carrier-protein] acetyltransferase, EC 2.3.1.38
   acetyl-CoA_C23H38N7O17P3S + acyl-carrier protein_HSR <=> acyl-[acp]_C3H4OSR2 + coenzyme A_C21H36N7O16P3S  (cytosol)
   Genes: FAS1 [YKL182W]

5. Grouped fatty acid synthesis, cytosolic
   acyl-[acp]_C3H4OSR2 + 11 NADPH_C21H30N7O17P3 + 6 malonyl-[acp]_C3H3O3SR => 11 NADP(+)_C21H28N7O17P3 + tetradecenoyl-[acp] + 6 CO2_CO2 + 6 acyl-carrier protein_HSR  (cytosol)
   Genes: ((ACB1 [YGR037C] and ACC1 [YNR016C]) and FAS1 [YKL182W]) and FAS2 [YPL231W]

6. Acetyl-CoA carboxylase, EC 6.4.1.2
   acetyl-CoA_C23H38N7O17P3S + ATP_C10H16N5O13P3 + CO2_CO2 <=> phosphate_H3O4P + malonyl-CoA_C24H38N7O19P3S + ADP_C10H15N5O10P2  (cytosol)
   Genes: ACC1 [YNR016C]

7. Grouped fatty acid synthesis, cytosolic
   acyl-[acp]_C3H4OSR2 + 8 NADPH_C21H30N7O17P3 + 4 malonyl-[acp]_C3H3O3SR => decanoyl-[acp]_C10H19OSR + 8 NADP(+)_C21H28N7O17P3 + 4 CO2_CO2 + 4 acyl-carrier protein_HSR  (cytosol)
   Genes: ((ACB1 [YGR037C] and ACC1 [YNR016C]) and FAS1 [YKL182W]) and FAS2 [YPL231W]

8. Grouped fatty acid synthesis, cytosolic
   acyl-[acp]_C3H4OSR2 + 10 NADPH_C21H30N7O17P3 + 5 malonyl-[acp]_C3H3O3SR => 10 NADP(+)_C21H28N7O17P3 + 5 CO2_CO2 + dodecanoyl-[acp]_C12H23OSR + 5 acyl-carrier protein_HSR  (cytosol)
   Genes: ((ACB1 [YGR037C] and ACC1 [YNR016C]) and FAS1 [YKL182W]) and FAS2 [YPL231W]

9. Grouped fatty acid synthesis, cytosolic
   acyl-[acp]_C3H4OSR2 + 16 NADPH_C21H30N7O17P3 + 8 malonyl-[acp]_C3H3O3SR => 16 NADP(+)_C21H28N7O17P3 + stearoyl-[acp]_C18H35OSR + 8 CO2_CO2 + 8 acyl-carrier protein_HSR  (cytosol)
   Genes: ((ACB1 [YGR037C] and ACC1 [YNR016C]) and FAS1 [YKL182W]) and FAS2 [YPL231W]

10. Grouped fatty acid synthesis, cytosolic
   acyl-[acp]_C3H4OSR2 + 15 NADPH_C21H30N7O17P3 + 8 malonyl-[acp]_C3H3O3SR => 15 NADP(+)_C21H28N7O17P3 + oleoyl-[acp]_C18H33OSR + 8 CO2_CO2 + 8 acyl-carrier protein_HSR  (cytosol)
   Genes: ((ACB1 [YGR037C] and ACC1 [YNR016C]) and FAS1 [YKL182W]) and FAS2 [YPL231W]

11. Grouped fatty acid synthesis, cytosolic
   acyl-[acp]_C3H4OSR2 + 14 NADPH_C21H30N7O17P3 + 7 malonyl-[acp]_C3H3O3SR => hexadecanoyl-[acp]_C16H31OSR + 14 NADP(+)_C21H28N7O17P3 + 7 CO2_CO2 + 7 acyl-carrier protein_HSR  (cytosol)
   Genes: ((ACB1 [YGR037C] and ACC1 [YNR016C]) and FAS1 [YKL182W]) and FAS2 [YPL231W]

12. Grouped fatty acid synthesis, cytosolic
   acyl-[acp]_C3H4OSR2 + 13 NADPH_C21H30N7O17P3 + 7 malonyl-[acp]_C3H3O3SR => 13 NADP(+)_C21H28N7O17P3 + palmitoyl-[acp]_C16H31OSR + 7 CO2_CO2 + 7 acyl-carrier protein_HSR  (cytosol)
   Genes: ((ACB1 [YGR037C] and ACC1 [YNR016C]) and FAS1 [YKL182W]) and FAS2 [YPL231W]

13. Grouped fatty acid synthesis, cytosolic
   acyl-[acp]_C3H4OSR2 + 14 NADPH_C21H30N7O17P3 + 8 malonyl-[acp]_C3H3O3SR => 14 NADP(+)_C21H28N7O17P3 + alpha-linolenoyl-[acp]_C18H29OSR + 8 CO2_CO2 + 8 acyl-carrier protein_HSR  (cytosol)
   Genes: ((ACB1 [YGR037C] and ACC1 [YNR016C]) and FAS1 [YKL182W]) and FAS2 [YPL231W]

14. Enoyl-[acyl-carrier-protein] reductase [NADH], EC 1.3.1.9
   acyl-[acp]_C3H4OSR2 + NAD(+)_C21H27N7O14P2 <=> NADH_C21H29N7O14P2 + trans-2,3-Dehydroacyl-[acp]_C3H2OSR2  (cytosol)
   Genes: FAS1 [YKL182W]